Pathway: Glycerophospholipid metabolism - Lactococcus lactis subsp. cremoris A76
KEGG pathway llr00564
Organism: Lactococcus lactis subsp. cremoris A76 (Prokaryotes > Bacteria > Bacilli > Lactococcus)
Genes are placed on KEGG's reference pathway by orthology. The organism may not use every step.
Class: Metabolism > Lipid metabolism

## Reactions
  Phosphatidate => CDP-diacylglycerol. CTP + Phosphatidate <=> Diphosphate + CDP-diacylglycerol (R01799, EC 2.7.7.41). Catalysed by phosphatidate cytidylyltransferase: llh_12370.
  1,2-Diacyl-sn-glycerol => Phosphatidate. ATP + 1,2-Diacyl-sn-glycerol <=> ADP + Phosphatidate (R02240, EC 2.7.1.107). Catalysed by diacylglycerol kinase (ATP): llh_2470.
  sn-Glycero-3-phosphocholine => sn-Glycerol 3-phosphate + Choline. sn-Glycero-3-phosphocholine + H2O <=> Choline + sn-Glycerol 3-phosphate (R01030, EC 3.1.4.46). Catalysed by glycerophosphoryl diester phosphodiesterase: llh_0220, llh_11525.
  sn-Glycerol 3-phosphate <=> Glycerone phosphate. sn-Glycerol 3-phosphate + NAD+ <=> Glycerone phosphate + NADH + H+ (R00842, EC 1.1.1.94). Catalysed by glycerol-3-phosphate dehydrogenase (NAD(P)+): llh_7340.
  1-Acyl-sn-glycerol 3-phosphate => Phosphatidate. Phosphatidate + CoA <=> 1-Acyl-sn-glycerol 3-phosphate + Acyl-CoA (R02241, EC 2.3.1.51). Catalysed by 1-acyl-sn-glycerol-3-phosphate acyltransferase: llh_0715.
  sn-Glycerol 3-phosphate <=> Glycerone phosphate. sn-Glycerol 3-phosphate + NADP+ <=> Glycerone phosphate + NADPH + H+ (R00844, EC 1.1.1.94). Catalysed by glycerol-3-phosphate dehydrogenase (NAD(P)+): llh_7340.
  sn-Glycerol 3-phosphate <=> Glycerone phosphate. sn-Glycerol 3-phosphate + FAD <=> Glycerone phosphate + FADH2 (R00848, EC 1.1.5.3). Catalysed by glycerol-3-phosphate dehydrogenase: llh_7475.
  sn-Glycerol 3-phosphate => 1-Acyl-sn-glycerol 3-phosphate. Acyl phosphate + sn-Glycerol 3-phosphate <=> 1-Acyl-sn-glycerol 3-phosphate + Orthophosphate (R12241, EC 2.3.1.275). Catalysed by acyl phosphate:glycerol-3-phosphate acyltransferase: llh_7675.
  sn-Glycero-3-phosphoethanolamine => Ethanolamine + sn-Glycerol 3-phosphate. sn-Glycero-3-phosphoethanolamine + H2O <=> Ethanolamine + sn-Glycerol 3-phosphate (R01470, EC 3.1.4.46). Catalysed by glycerophosphoryl diester phosphodiesterase: llh_0220, llh_11525.
  CDP-diacylglycerol => Phosphatidylglycerophosphate. CDP-diacylglycerol + sn-Glycerol 3-phosphate <=> CMP + Phosphatidylglycerophosphate (R01801, EC 2.7.8.5). Catalysed by CDP-diacylglycerol---glycerol-3-phosphate 3-phosphatidyltransferase: llh_11285.
  Phosphatidylglycerophosphate => Phosphatidylglycerol. Phosphatidylglycerophosphate + H2O <=> Phosphatidylglycerol + Orthophosphate (R02029, EC 3.1.3.27). Catalysed by phosphatidylglycerophosphatase: llh_12945.
  Phosphatidylglycerol => Cardiolipin. 2 Phosphatidylglycerol <=> Cardiolipin + Glycerol (R07390, EC 2.7.8.-). Catalysed by cardiolipin synthase A/B: llh_7785.

## Other genes on the map
  llh_4700: Lysophospholipase, Monoglyceride lipase, putative [K01048; EC 3.1.1.5]
